Propanoate metabolism in Limosilactobacillus reuteri
Subsystem of Lactobacillus reuteri strain KLR2006 (Tjmoutinho/Lactobacillus), a genome-scale metabolic model of Limosilactobacillus reuteri. It holds 8 reactions and 10 genes.
The model file names no subsystems; reactions are grouped by the subsystem or pathway that their identifiers have in BiGG, VMH, KEGG or MetaCyc, so a group may be only a fragment of its pathway.

- Pyruvate + D-methylmalonyl-CoA <=> Oxaloacetate + Propionyl-CoA in the cytosol. (S)-2-Methyl-3-oxopropanoyl-CoA:pyruvate carboxyltransferase (EC 2.1.3.1), encoded by 1598_._306_._peg_._360.
- Pyruvate + Malonyl-CoA <=> Acetyl-CoA + Oxaloacetate in the cytosol. Malonyl-CoA:pyruvate carboxytransferase (EC 2.1.3.1), encoded by 1598_._306_._peg_._360.
- Phosphate + Propionyl-CoA <=> CoA + Propionyl phosphate in the cytosol. propanoyl-CoA:phosphate propanoyltransferase (EC 2.3.1.-, 2.3.1.222, 2.3.1.8), encoded by 1598_._306_._peg_._1533.
- ATP + Propionate <=> ADP + Propionyl phosphate in the cytosol. ATP:propanoate phosphotransferase (EC 2.7.2.1, 2.7.2.15), encoded by 1598_._306_._peg_._765.
- NADP + CoA + 3-Oxopropanoate <=> NADPH + H+ + Malonyl-CoA in the cytosol. 3-oxopropanoate:NADP+ oxidoreductase (CoA-malonylating) (EC 1.2.1.-, 1.2.1.18, 1.2.1.75), encoded by 1598_._306_._peg_._1345.
- NADH + H+ + Propanal <=> NAD + Optal in the cytosol. Propane-1,3-diol:NAD+ 1-oxidoreductase (EC 1.1.1.1, 1.1.1.202), encoded by 1598_._306_._peg_._1434.
- NAD + 2-Hydroxybutyrate <=> NADH + H+ + 2-Oxobutyrate in the cytosol. 2-Hydroxybutyrate:NAD+ oxidoreductase (EC 1.1.1.27), encoded by 1598_._306_._peg_._1083 or 1598_._306_._peg_._1624 or 1598_._306_._peg_._201 or 1598_._306_._peg_._266 or 1598_._306_._peg_._750.
- CoA + 2-Oxobutyrate => Formate + Propionyl-CoA in the cytosol. propanoyl-CoA:formate C-propanoyltransferase (EC 2.3.1.-, 2.3.1.54), no gene assigned.